Pseudomonas_E_sp_S3_bc03_testmultiplegenomes (TheMEMOLab/SalmonMicrobialGenomeAtlas_SMGA): Amino sugar and nucleotide sugar metabolism
Organism: an organism or community that the file does not name
16 reactions and 13 genes.
The model file names no subsystems; reactions are grouped by the subsystem or pathway that their identifiers have in BiGG, VMH, KEGG or MetaCyc, so a group may be only a fragment of its pathway.

reaction | equation | compartment | EC | gene rule | PMID
chitobiose N acetylglucosaminohydrolase | H2O + N,N'-diacetylchitobiose -> 2 N-Acetyl-D-glucosamine | cytosol | 3.2.1.52 | Pseudomonas_E_sp._S3_bc03__testmultiplegenomes.RAST.CDS.4880 | -
N acetyl D glucosamine 2 epimerase | N-Acetyl-D-glucosamine <-> N-Acetyl-D-mannosamine | cytosol | 2.7.1.59, 5.1.3.8 | Pseudomonas_E_sp._S3_bc03__testmultiplegenomes.RAST.CDS.4237 | -
N Acetyl D glucosamine 6 phosphate amidohydrolase | H2O + N-Acetyl-D-glucosamine 6-phosphate <-> Acetate + D-Glucosamine 6-phosphate | cytosol | 3.5.1.25 | Pseudomonas_E_sp._S3_bc03__testmultiplegenomes.RAST.CDS.1656 | -
D glucosamine 6 phosphate aminohydrolase ketol isomerizing | H2O + D-Glucosamine 6-phosphate -> Ammonium + D-Fructose 6-phosphate | cytosol | 3.5.99.6 | Pseudomonas_E_sp._S3_bc03__testmultiplegenomes.RAST.CDS.1657 | -
D Glucosamine 1 phosphate 1 6 phosphomutase | D-Glucosamine 1-phosphate <-> D-Glucosamine 6-phosphate | cytosol | 5.4.2.10 | Pseudomonas_E_sp._S3_bc03__testmultiplegenomes.RAST.CDS.1900 | -
CDPglucose 4 6 hydro lyase | CDP-glucose -> H2O + cdpddg | cytosol | 4.2.1.45 | Pseudomonas_E_sp._S3_bc03__testmultiplegenomes.RAST.CDS.1132 | -
UDP N acetylmuramate NADP plus oxidoreductase | Nicotinamide adenine dinucleotide phosphate + UDP-N-acetylmuramate <-> H+ + Nicotinamide adenine dinucleotide phosphate - reduced + UDP-N-acetyl-3-O-(1-carboxyvinyl)-D-glucosamine | cytosol | 1.1.1.158, 1.3.1.98 | Pseudomonas_E_sp._S3_bc03__testmultiplegenomes.RAST.CDS.4566 | -
Acetyl CoA D glucosamine 1 phosphate N acetyltransferase | Acetyl-CoA + D-Glucosamine 1-phosphate -> H+ + Coenzyme A + N-Acetyl-D-glucosamine 1-phosphate | cytosol | 2.3.1.157 | Pseudomonas_E_sp._S3_bc03__testmultiplegenomes.RAST.CDS.2744 and Pseudomonas_E_sp._S3_bc03__testmultiplegenomes.RAST.CDS.2744 | -
UTP N acetyl alpha D glucosamine 1 phosphate uridylyltransferase | UTP + N-Acetyl-D-glucosamine 1-phosphate -> Diphosphate + UDP-N-acetyl-D-glucosamine | cytosol | 2.7.7.23 | Pseudomonas_E_sp._S3_bc03__testmultiplegenomes.RAST.CDS.2744 and Pseudomonas_E_sp._S3_bc03__testmultiplegenomes.RAST.CDS.2744 | -
UDP N acetyl D glucosamine 2 epimerase | H2O + UDP-N-acetyl-D-glucosamine -> UDP + N-Acetyl-D-mannosamine | cytosol | 3.2.1.183, 5.1.3.14 | Pseudomonas_E_sp._S3_bc03__testmultiplegenomes.RAST.CDS.398 | -
UDP N acetyl D glucosamine 2 epimerase | UDP-N-acetyl-D-glucosamine <-> UDP-N-acetyl-D-mannosamine | cytosol | 5.1.3.14 | Pseudomonas_E_sp._S3_bc03__testmultiplegenomes.RAST.CDS.398 | -
UDP N acetyl D mannosamine NAD plus 1 oxidoreductase | H2O + 2 Nicotinamide adenine dinucleotide + UDP-N-acetyl-D-mannosamine <-> 3 H+ + 2 Nicotinamide adenine dinucleotide - reduced + UDP-N-acetyl-D-mannosaminouronate | cytosol | 1.1.1.-, 1.1.1.336 | Pseudomonas_E_sp._S3_bc03__testmultiplegenomes.RAST.CDS.397 | -
Phosphoenolpyruvate UDP N acetyl D glucosamine 1 carboxyvinyl transferase | Phosphoenolpyruvate + UDP-N-acetyl-D-glucosamine -> Phosphate + UDP-N-acetyl-3-O-(1-carboxyvinyl)-D-glucosamine | cytosol | 2.5.1.7 | Pseudomonas_E_sp._S3_bc03__testmultiplegenomes.RAST.CDS.1804 | -
R07658 | Nicotinamide adenine dinucleotide + UDP-D-glucuronate -> CO2 + Nicotinamide adenine dinucleotide - reduced + udp4kp | cytosol | 1.1.1.305 | Pseudomonas_E_sp._S3_bc03__testmultiplegenomes.RAST.CDS.5957 | -
R07659 | L-Glutamate + udp4kp <-> 2-Oxoglutarate + udpadolarab | cytosol | 2.6.1.87, 2.6.1.92 | Pseudomonas_E_sp._S3_bc03__testmultiplegenomes.RAST.CDS.5955 | -
R07660 | 10-Formyltetrahydrofolate + udpadolarab <-> H+ + 5,6,7,8-Tetrahydrofolate + u5dpb | cytosol | 2.1.2.13 | Pseudomonas_E_sp._S3_bc03__testmultiplegenomes.RAST.CDS.5957 | -

Genes: Pseudomonas_E_sp._S3_bc03__testmultiplegenomes.RAST.CDS.4880, Pseudomonas_E_sp._S3_bc03__testmultiplegenomes.RAST.CDS.398, Pseudomonas_E_sp._S3_bc03__testmultiplegenomes.RAST.CDS.2744, Pseudomonas_E_sp._S3_bc03__testmultiplegenomes.RAST.CDS.1804, Pseudomonas_E_sp._S3_bc03__testmultiplegenomes.RAST.CDS.1657, Pseudomonas_E_sp._S3_bc03__testmultiplegenomes.RAST.CDS.4237, Pseudomonas_E_sp._S3_bc03__testmultiplegenomes.RAST.CDS.1656, Pseudomonas_E_sp._S3_bc03__testmultiplegenomes.RAST.CDS.1900, Pseudomonas_E_sp._S3_bc03__testmultiplegenomes.RAST.CDS.1132, Pseudomonas_E_sp._S3_bc03__testmultiplegenomes.RAST.CDS.4566, Pseudomonas_E_sp._S3_bc03__testmultiplegenomes.RAST.CDS.397, Pseudomonas_E_sp._S3_bc03__testmultiplegenomes.RAST.CDS.5957, Pseudomonas_E_sp._S3_bc03__testmultiplegenomes.RAST.CDS.5955